Cardiolipin Biosynthesis CL(i-13:0/i-17:0/a-13:0/a-15:0) (SMP0058527, PW059452)

Organism: Homo sapiens
Category: Disease

Description:
Cardiolipin (CL) is an important component of the inner mitochondrial membrane where it constitutes about 20% of the total lipid composition. It is essential for the optimal function of numerous enzymes that are involved in mitochondrial energy metabolism. (Wikipedia) Cardiolipin biosynthesis occurs mainly in the mitochondria, but there also exists an alternative synthesis route for CDP-diacylglycerol that takes place in the endoplasmic reticulum. This second route may supplement this pathway. All membrane-localized enzymes are coloured dark green in the image. First, dihydroxyacetone phosphate (or glycerone phosphate) from glycolysis is used by the cytosolic enzyme glycerol-3-phosphate dehydrogenase [NAD(+)] to synthesize sn-glycerol 3-phosphate. Second, the mitochondrial outer membrane enzyme glycerol-3-phosphate acyltransferase esterifies an acyl-group to the sn-1 position of sn-glycerol 3-phosphate to form 1-acyl-sn-glycerol 3-phosphate (lysophosphatidic acid or LPA). Third, the enzyme 1-acyl-sn-glycerol-3-phosphate acyltransferase converts LPA into phosphatidic acid (PA or 1,2-diacyl-sn-glycerol 3-phosphate) by esterifying an acyl-group to the sn-2 position of the glycerol backbone. PA is then transferred to the inner mitochondrial membrane to continue cardiolipin synthesis. Fourth, magnesium-dependent phosphatidate cytidylyltransferase catalyzes the conversion of PA into CDP-diacylglycerol. Fifth, CDP-diacylglycerol--glycerol-3-phosphate 3-phosphatidyltransferase synthesizes phosphatidylglycerophosphate (PGP). Sixth, phosphatidylglycerophosphatase and protein-tyrosine phosphatase dephosphorylates PGP to form phosphatidylglycerol (PG). Last, cardiolipin synthase catalyzes the synthesis of cardiolipin by transferring a phosphatidyl group from a second CDP-diacylglycerol to PG. It requires a divalent metal cation cofactor. Newly synthesized cardiolipins undergo remodeling, a process carried out by the enzyme tafazzin. A mutated tafazzin gene disrupts this post-synthetic remodeling and causes Barth syndrome (BTHS), an X-linked human disease (PMID: 16973164). BTHS patients seem to lack acyl specificity and consequently, many potential cardiolipin species can exist (PMID: 16226238).

Reactions:
1. NADH + Dihydroxyacetone phosphate + Hydrogen Ion => NAD + Glycerol 3-phosphate; catalysed by Glycerol-3-phosphate dehydrogenase [NAD(+)], cytoplasmic (GPD1)
2. Isotridecanoyl-CoA + Glycerol 3-phosphate => Coenzyme A + LPA(i-13:0/0:0); catalysed by Glycerol-3-phosphate acyltransferase 1, mitochondrial (GPAM)
3. LPA(i-13:0/0:0) + Isoheptadecanoyl-CoA => Coenzyme A + PA(i-13:0/i-17:0); catalysed by 1-acyl-sn-glycerol-3-phosphate acyltransferase epsilon (AGPAT5)
4. Cytidine triphosphate + PA(i-13:0/i-17:0) => CDP-DG(i-13:0/i-17:0) + Pyrophosphate; catalysed by Phosphatidate cytidylyltransferase 2 (CDS2); EC 2.7.7.41
5. CDP-DG(i-13:0/i-17:0) + Glycerol 3-phosphate => Cytidine monophosphate + PGP(i-13:0/i-17:0); catalysed by CDP-diacylglycerol--glycerol-3-phosphate 3-phosphatidyltransferase, mitochondrial (PGS1); EC 2.7.8.5
6. Water + PGP(i-13:0/i-17:0) => PG(i-13:0/i-17:0) + Phosphate; catalysed by Phosphatidylglycerophosphatase and protein-tyrosine phosphatase 1 (PTPMT1)
7. PG(i-13:0/i-17:0) + CDP-DG(a-13:0/a-15:0) => Cytidine monophosphate + CL(i-13:0/i-17:0/a-13:0/a-15:0); catalysed by Cardiolipin synthase (CRLS1)

Linked pathways:
Glycolysis via Dihydroxyacetone phosphate

Proteins:
Phosphatidate cytidylyltransferase 2 (CDS2, O95674); Cardiolipin synthase (CRLS1, Q9UJA2); CDP-diacylglycerol--glycerol-3-phosphate 3-phosphatidyltransferase, mitochondrial (PGS1, Q32NB8); Glycerol-3-phosphate acyltransferase 1, mitochondrial (GPAM, Q9HCL2); Glycerol-3-phosphate dehydrogenase [NAD(+)], cytoplasmic (GPD1, P21695); Phosphatidylglycerophosphatase and protein-tyrosine phosphatase 1 (PTPMT1, Q8WUK0); 1-acyl-sn-glycerol-3-phosphate acyltransferase epsilon (AGPAT5, Q9NUQ2)

Metabolites:
CDP-DG(a-13:0/a-15:0); CDP-DG(i-13:0/i-17:0); CL(i-13:0/i-17:0/a-13:0/a-15:0); Coenzyme A; Cytidine monophosphate; Cytidine triphosphate; Dihydroxyacetone phosphate; Glycerol 3-phosphate; Hydrogen Ion; Isoheptadecanoyl-CoA; Isotridecanoyl-CoA; LPA(i-13:0/0:0); NAD; NADH; PA(i-13:0/i-17:0); PG(i-13:0/i-17:0); PGP(i-13:0/i-17:0); Phosphate; Pyrophosphate; Water

References:
PMID 16678169, PMID 21173190, PMID 22409430, PMID 18238778, PMID 16460752, PMID 24549054, PMID 7772607, PMID 14702039, PMID 17974005